iGC535_Pyruvate (abzuniga22/gem3): Threonine and Lysine Metabolism
Organism: Nitrosomonas europaea
3 reactions and 3 genes.

1. Succinyl-diaminopimelate desuccinylase (SDPDS), EC 3.5.1.18
   H2O + N-Succinyl-LL-2,6-diaminoheptanedioate => LL-2,6-Diaminoheptanedioate + Succinate  (cytosol)
   Genes: ALW85_RS00590
   Note: Reaction included by getModelFromHomology

2. Tetrahydrodipicolinate succinylase (THDPS), EC 2.3.1.117
   H2O + 2,3,4,5-Tetrahydrodipicolinate + Succinyl-CoA => CoA + N-Succinyl-2-L-amino-6-oxoheptanedioate  (cytosol)
   Genes: ALW85_RS12845
   Note: Reaction included by getModelFromHomology

3. L-allo-Threonine Aldolase (THRA2)
   L-Allo-threonine => Acetaldehyde + Glycine  (cytosol)
   Genes: ALW85_RS07500
   Note: Reaction included by getModelFromHomology